# Aminoacyl-tRNA biosynthesis - Escherichia coli O18:K1 PMV-1 (ExPEC)
KEGG pathway ecoi00970
Organism: Escherichia coli O18:K1 PMV-1 (ExPEC) (Prokaryotes > Bacteria > Enterobacteria > Escherichia)
The steps and any description are KEGG's general ones. This genome's genes are matched to them by orthology.
Class: Genetic Information Processing > Translation

Reactions:
L-Tyrosine => L-Tyrosyl-tRNA(Tyr). ATP + L-Tyrosine + tRNA(Tyr) <=> AMP + Diphosphate + L-Tyrosyl-tRNA(Tyr) (R02918, EC 6.1.1.1). Catalysed by tyrosyl-tRNA synthetase: tyrS (ECOPMV1_01732).
L-Alanine => L-Alanyl-tRNA. ATP + L-Alanine + tRNA(Ala) <=> AMP + Diphosphate + L-Alanyl-tRNA (R03038, EC 6.1.1.7). Catalysed by alanyl-tRNA synthetase: alaS (ECOPMV1_02953).
L-Arginine => L-Arginyl-tRNA(Arg). ATP + L-Arginine + tRNA(Arg) <=> AMP + Diphosphate + L-Arginyl-tRNA(Arg) (R03646, EC 6.1.1.19). Catalysed by arginyl-tRNA synthetase: argS (ECOPMV1_01969).
L-Asparagine => L-Asparaginyl-tRNA(Asn). ATP + L-Asparagine + tRNA(Asn) <=> AMP + Diphosphate + L-Asparaginyl-tRNA(Asn) (R03648, EC 6.1.1.22). Catalysed by asparaginyl-tRNA synthetase: asnS (ECOPMV1_00967).
L-Cysteine => L-Cysteinyl-tRNA(Cys). ATP + L-Cysteine + tRNA(Cys) <=> AMP + Diphosphate + L-Cysteinyl-tRNA(Cys) (R03650, EC 6.1.1.16). Catalysed by cysteinyl-tRNA synthetase: cysS (ECOPMV1_00515).
L-Glutamine => Glutaminyl-tRNA. ATP + L-Glutamine + tRNA(Gln) <=> AMP + Diphosphate + Glutaminyl-tRNA (R03652, EC 6.1.1.18). Catalysed by glutaminyl-tRNA synthetase: glnS (ECOPMV1_00696).
Glycine => Glycyl-tRNA(Gly). ATP + Glycine + tRNA(Gly) <=> AMP + Diphosphate + Glycyl-tRNA(Gly) (R03654, EC 6.1.1.14). Catalysed by glycyl-tRNA synthetase alpha chain: glyQ (ECOPMV1_03897); glycyl-tRNA synthetase beta chain: glyS (ECOPMV1_03896).
L-Histidine => L-Histidyl-tRNA(His). ATP + L-Histidine + tRNA(His) <=> AMP + Diphosphate + L-Histidyl-tRNA(His) (R03655, EC 6.1.1.21). Catalysed by histidyl-tRNA synthetase: hisS (ECOPMV1_02699).
L-Isoleucine => L-Isoleucyl-tRNA(Ile). ATP + L-Isoleucine + tRNA(Ile) <=> AMP + Diphosphate + L-Isoleucyl-tRNA(Ile) (R03656, EC 6.1.1.5). Catalysed by isoleucyl-tRNA synthetase: ileS (ECOPMV1_00024).
L-Leucine => L-Leucyl-tRNA. ATP + L-Leucine + tRNA(Leu) <=> AMP + Diphosphate + L-Leucyl-tRNA (R03657, EC 6.1.1.4). Catalysed by leucyl-tRNA synthetase: leuS (ECOPMV1_00659).
L-Lysine => L-Lysyl-tRNA. ATP + L-Lysine + tRNA(Lys) <=> AMP + Diphosphate + L-Lysyl-tRNA (R03658, EC 6.1.1.6). Catalysed by lysyl-tRNA synthetase, class II: lysS (ECOPMV1_03162), lysU (ECOPMV1_04589).
L-Methionine => L-Methionyl-tRNA. ATP + L-Methionine + tRNA(Met) <=> AMP + Diphosphate + L-Methionyl-tRNA (R03659, EC 6.1.1.10). Catalysed by methionyl-tRNA synthetase: metG (ECOPMV1_02274).
L-Methionyl-tRNA + 10-Formyltetrahydrofolate <=> Tetrahydrofolate + N-Formylmethionyl-tRNA (R03940, EC 2.1.2.9). Catalysed by methionyl-tRNA formyltransferase: fmt (ECOPMV1_03598).
L-Phenylalanine => L-Phenylalanyl-tRNA(Phe). ATP + L-Phenylalanine + tRNA(Phe) <=> AMP + Diphosphate + L-Phenylalanyl-tRNA(Phe) (R03660, EC 6.1.1.20). Catalysed by phenylalanyl-tRNA synthetase alpha chain: pheS (ECOPMV1_01813); phenylalanyl-tRNA synthetase beta chain: pheT (ECOPMV1_01812).
L-Proline => L-Prolyl-tRNA(Pro). ATP + L-Proline + tRNA(Pro) <=> AMP + Diphosphate + L-Prolyl-tRNA(Pro) (R03661, EC 6.1.1.15). Catalysed by prolyl-tRNA synthetase: proS (ECOPMV1_00201).
L-Serine => L-Seryl-tRNA(Ser). ATP + L-Serine + tRNA(Ser) <=> AMP + Diphosphate + L-Seryl-tRNA(Ser) (R03662, EC 6.1.1.11). Catalysed by seryl-tRNA synthetase: serS (ECOPMV1_00932).
L-Threonine => L-Threonyl-tRNA(Thr). ATP + L-Threonine + tRNA(Thr) <=> AMP + Diphosphate + L-Threonyl-tRNA(Thr) (R03663, EC 6.1.1.3). Catalysed by threonyl-tRNA synthetase: thrS (ECOPMV1_01818).
L-Tryptophan => L-Tryptophanyl-tRNA(Trp). ATP + L-Tryptophan + tRNA(Trp) <=> AMP + Diphosphate + L-Tryptophanyl-tRNA(Trp) (R03664, EC 6.1.1.2). Catalysed by tryptophanyl-tRNA synthetase: trpS (ECOPMV1_03690).
L-Valine => L-Valyl-tRNA(Val). ATP + L-Valine + tRNA(Val) <=> AMP + Diphosphate + L-Valyl-tRNA(Val) (R03665, EC 6.1.1.9). Catalysed by valyl-tRNA synthetase: valS (ECOPMV1_04726).
L-Aspartate => L-Aspartyl-tRNA(Asp). tRNA(Asp) + L-Aspartate + ATP <=> L-Aspartyl-tRNA(Asp) + Diphosphate + AMP (R05577, EC 6.1.1.12). Catalysed by aspartyl-tRNA synthetase: aspS (ECOPMV1_01959).
L-Glutamate => L-Glutamyl-tRNA(Glu). tRNA(Glu) + L-Glutamate + ATP <=> L-Glutamyl-tRNA(Glu) + Diphosphate + AMP (R05578, EC 6.1.1.17). Catalysed by glutamyl-tRNA synthetase: gltX (ECOPMV1_02602).
L-Serine => L-Seryl-tRNA(Sec). ATP + L-Serine + tRNA(Sec) <=> AMP + Diphosphate + L-Seryl-tRNA(Sec) (R08218, EC 6.1.1.11). Catalysed by seryl-tRNA synthetase: serS.
L-Seryl-tRNA(Sec) => L-Selenocysteinyl-tRNA(Sec). L-Seryl-tRNA(Sec) + Selenophosphoric acid <=> L-Selenocysteinyl-tRNA(Sec) + Orthophosphate (R08219, EC 2.9.1.1). Catalysed by L-seryl-tRNA(Ser) seleniumtransferase: selA (ECOPMV1_03927).

Other genes on the map:
ECOPMV1_00210: tRNA-Ala [K14218]
ECOPMV1_02598: tRNA-Ala [K14218]
ECOPMV1_02599: tRNA-Ala [K14218]
ECOPMV1_04211: tRNA-Ala [K14218]
ECOPMV1_04379: tRNA-Ala [K14218]
ECOPMV1_00519: tRNA-Arg [K14219]
ECOPMV1_01085: tRNA-Arg [K14219]
ECOPMV1_01413: tRNA-Arg [K14219]
ECOPMV1_01414: tRNA-Arg [K14219]
ECOPMV1_02505: tRNA-Arg [K14219]
ECOPMV1_02948: tRNA-Arg [K14219]
ECOPMV1_02949: tRNA-Arg [K14219]
ECOPMV1_02950: tRNA-Arg [K14219]
ECOPMV1_04130: tRNA-Arg [K14219]
ECOPMV1_02064: tRNA-Asn [K14220]
ECOPMV1_02084: tRNA-Asn [K14220]
ECOPMV1_02087: tRNA-Asn [K14220]
ECOPMV1_02089: tRNA-Asn [K14220]
ECOPMV1_00214: tRNA-Asp [K14221]
ECOPMV1_00224: tRNA-Asp [K14221]
ECOPMV1_04099: tRNA-Asp [K14221]
ECOPMV1_02000: tRNA-Cys [K14222]
ECOPMV1_00673: tRNA-Gln [K14223]
ECOPMV1_00674: tRNA-Gln [K14223]
ECOPMV1_00676: tRNA-Gln [K14223]
ECOPMV1_00677: tRNA-Gln [K14223]
ECOPMV1_02779: tRNA-Glu [K14224]
ECOPMV1_02821: tRNA-Glu [K14224]
ECOPMV1_03588: tRNA-Glu [K14224]
ECOPMV1_04095: tRNA-Glu [K14224]
ECOPMV1_02001: tRNA-Gly [K14225]
ECOPMV1_02812: tRNA-Gly [K14225]
ECOPMV1_03136: tRNA-Gly [K14225]
ECOPMV1_04626: tRNA-Gly [K14225]
ECOPMV1_04627: tRNA-Gly [K14225]
ECOPMV1_04628: tRNA-Gly [K14225]
ECOPMV1_04131: tRNA-His [K14226]
ECOPMV1_00209: tRNA-Ile [K14227]
ECOPMV1_04210: tRNA-Ile [K14227]
ECOPMV1_04378: tRNA-Ile [K14227]
ECOPMV1_00678: tRNA-Leu [K14228]
ECOPMV1_01999: tRNA-Leu [K14228]
ECOPMV1_03483: tRNA-Leu [K14228]
ECOPMV1_04132: tRNA-Ser [K14228]
ECOPMV1_04738: tRNA-Leu [K14228]
ECOPMV1_04826: tRNA-Ser [K14228]
ECOPMV1_04827: tRNA-Ser [K14228]
ECOPMV1_04828: tRNA-Ser [K14228]
ECOPMV1_00746: tRNA-Lys [K14229]
ECOPMV1_00748: tRNA-Lys [K14229]
ECOPMV1_00750: tRNA-Lys [K14229]
ECOPMV1_00751: tRNA-Lys [K14229]
ECOPMV1_00752: tRNA-Lys [K14229]
ECOPMV1_02606: tRNA-Lys [K14229]
ECOPMV1_00675: tRNA-Met [K14230]
ECOPMV1_00679: tRNA-Met [K14230]
ECOPMV1_01412: tRNA-Met [K14230]
ECOPMV1_03072: tRNA-Met [K14230]
ECOPMV1_03073: tRNA-Met [K14230]
ECOPMV1_03074: tRNA-Met [K14230]
ECOPMV1_03387: tRNA-Met [K14230]
ECOPMV1_03480: tRNA-Met [K14230]
ECOPMV1_03240: tRNA-Phe [K14231]
ECOPMV1_04594: tRNA-Phe [K14231]
ECOPMV1_02350: tRNA-Pro [K14232]
ECOPMV1_03883: tRNA-Pro [K14232]
ECOPMV1_04133: tRNA-Pro [K14232]
ECOPMV1_00916: tRNA-Ser [K14233]
ECOPMV1_01001: tRNA-Ser [K14233]
ECOPMV1_01111: tRNA-Ser [K14233]
ECOPMV1_02062: tRNA-Ser [K14233]
ECOPMV1_02951: tRNA-Ser [K14233]
ECOPMV1_00275: tRNA-Thr [K14234]
ECOPMV1_02811: tRNA-Thr [K14234]
ECOPMV1_02814: tRNA-Thr [K14234]
ECOPMV1_03584: tRNA-Thr [K14234]
ECOPMV1_04100: tRNA-Trp [K14235]
ECOPMV1_01362: tRNA-Tyr [K14236]
ECOPMV1_01363: tRNA-Tyr [K14236]
ECOPMV1_02813: tRNA-Tyr [K14236]
ECOPMV1_00747: tRNA-Val [K14237]
ECOPMV1_00749: tRNA-Val [K14237]
ECOPMV1_01760: tRNA-Val [K14237]
ECOPMV1_01761: tRNA-Val [K14237]
ECOPMV1_02603: tRNA-Val [K14237]
ECOPMV1_02604: tRNA-Val [K14237]
ECOPMV1_02605: tRNA-Val [K14237]
ECOPMV1_04000: tRNA-Sec [K14238]
